D-Glutamine and D-glutamate metabolism in Staphylococcus epidermidis
Subsystem of 1282.4634 (emmamglass/PATHGENN), a genome-scale metabolic model of Staphylococcus epidermidis. It holds 3 reactions and 4 genes.
The model file names no subsystems; reactions are grouped by the subsystem or pathway that their identifiers have in BiGG, VMH, KEGG or MetaCyc, so a group may be only a fragment of its pathway.
The model names genes by KEGG entries, such as sep:SE0843. These are probably homologs, not this organism's own genes.

1. Glutamate Racemase, EC 5.1.1.3
   L-Glutamate <=> D-Glutamate  (cytosol)
   Genes: sep:SE0843

2. UDP-N-acetylmuramoyl-L-alanine:D-glutamate ligase(ADP-forming), EC 6.3.2.9
   UDP-N-acetylmuramoyl-L-alanine + D-Glutamate + ATP => UDP-N-acetylmuramoyl-L-alanyl-D-glutamate + ADP + Phosphate + H+  (cytosol)
   Genes: sep:SE0858

3. UDP-N-acetylmuramate:L-alanine ligase (ADP-forming), EC 6.3.2.8
   ATP + L-Alanine + UDP-MurNAc => ADP + Phosphate + H+ + UDP-N-acetylmuramoyl-L-alanine  (cytosol)
   Genes: ser:SERP1300 or metz:METMT2_0819